Fatty acid desaturation (odd-chain) in Homo sapiens
Subsystem of ecModel_batch (SysBioChalmers/EnzymeConstrained_humanModels), a genome-scale metabolic model of Homo sapiens. It holds 6 reactions and 2 genes.

reaction | equation | compartment | EC | gene rule | PMID
arm_HMR_2288: (arm) | H+ + heptadecanoyl-CoA + NADPH + O2 => pmet_HMR_2288 | cytosol | - | SCD or SCD5 | -
HMR_2288No1: (No1) | 0.00079365 prot_O00767 [extracellular] + pmet_HMR_2288 [cytosol] => (10Z)-heptadecenoyl-CoA [cytosol] + 2 H2O [cytosol] + NADP+ [cytosol] | several | - | SCD | -
HMR_2288No2: (No2) | 0.00079365 prot_Q86SK9 [extracellular] + pmet_HMR_2288 [cytosol] => (10Z)-heptadecenoyl-CoA [cytosol] + 2 H2O [cytosol] + NADP+ [cytosol] | several | - | SCD5 | -
arm_HMR_2289: (arm) | H+ + heptadecanoyl-CoA + NADPH + O2 => pmet_HMR_2289 | cytosol | - | SCD or SCD5 | -
HMR_2289No1: (No1) | 0.00079365 prot_O00767 [extracellular] + pmet_HMR_2289 [cytosol] => 9-heptadecenoyl-CoA [cytosol] + 2 H2O [cytosol] + NADP+ [cytosol] | several | - | SCD | -
HMR_2289No2: (No2) | 0.00079365 prot_Q86SK9 [extracellular] + pmet_HMR_2289 [cytosol] => 9-heptadecenoyl-CoA [cytosol] + 2 H2O [cytosol] + NADP+ [cytosol] | several | - | SCD5 | -